One subsystem of lane122s000530_shovill (franciscozorrilla/soil_auxo), a genome-scale metabolic model of an organism or community that the file does not name: 3 reactions and 5 genes.
The model file names no subsystems; reactions are grouped by the subsystem or pathway that their identifiers have in BiGG, VMH, KEGG or MetaCyc, so a group may be only a fragment of its pathway.

1. Alcohol dehydrogenase  glycerol  NADP, EC 1.1.1.2, 1.1.1.21, 1.1.1.372, 1.1.1.72
   D-Glyceraldehyde + H+ + NADPH <-> Glycerol + NADP+  (cytosol)
   Genes: contig00003_13 or contig00004_70

2. Dihydroxyacetone kinase, EC 2.7.1.29
   ATP + Dihydroxyacetone -> ADP + Dihydroxyacetone phosphate + H+  (cytosol)
   Genes: contig00001_187

3. D-Glyceraldehyde dehydrogenase, EC 1.2.1.3
   D-Glyceraldehyde + H2O + NAD+ -> (R)-Glycerate + 2 H+ + NADH  (cytosol)
   Genes: contig00006_38 or contig00009_84

Subsystem: Glycerolipid metabolism